Folate Metabolism in an organism or community that the file does not name
Subsystem of iEC042_1314 (pascalaldo/bigg_models_data), a genome-scale metabolic model of an organism or community that the file does not name. It holds 9 reactions and 10 genes.

1. Glycolaldehyde dehydrogenase, EC 1.2.1.21
   Nicotinamide adenine dinucleotide + Glycolaldehyde + H2O -> Nicotinamide adenine dinucleotide - reduced + Glycolate + 2 H+  (cytosol)
   Genes: EC042_1546

2. Aminomethyltransferase, EC 2.1.2.10
   5-Formyltetrahydrofolate + H+ -> H2O + 5,10-Methenyltetrahydrofolate  (cytosol)
   Genes: EC042_3122

3. methenyltetrahydrofolate cyclohydrolase, EC 1.5.1.15, 3.5.4.9
   5,10-Methenyltetrahydrofolate + H2O <-> 10-Formyltetrahydrofolate + H+  (cytosol)
   Genes: EC042_0572

4. formyltetrahydrofolate deformylase, EC 3.5.1.10
   10-Formyltetrahydrofolate + H2O -> Formate + H+ + 5,6,7,8-Tetrahydrofolate  (cytosol)
   Genes: EC042_1288

5. formate-tetrahydrofolate ligase, EC 6.3.4.3
   Formate + ATP + 5,6,7,8-Tetrahydrofolate -> ADP + Phosphate + 10-Formyltetrahydrofolate  (cytosol)

6. Glycine Cleavage System, EC 1.4.4.2, 1.8.1.4, 2.1.2.10
   Nicotinamide adenine dinucleotide + Glycine + 5,6,7,8-Tetrahydrofolate -> Ammonium + CO2 + Nicotinamide adenine dinucleotide - reduced + 5,10-Methylenetetrahydrofolate  (cytosol)
   Genes: EC042_3115 and EC042_3114 and EC042_3116 and EC042_0115

7. methylenetetrahydrofolate dehydrogenase (NADP), EC 1.5.1.5
   5,10-Methylenetetrahydrofolate + Nicotinamide adenine dinucleotide phosphate <-> Nicotinamide adenine dinucleotide phosphate - reduced + 5,10-Methenyltetrahydrofolate  (cytosol)
   Genes: EC042_0572

8. Tetrahydrofolate aminomethyltransferase, EC 2.1.2.10
   5,10-Methenyltetrahydrofolate + H2O -> 5-Formyltetrahydrofolate + H+  (cytosol)
   Genes: EC042_2755

9. 5,10-methylenetetrahydrofolate reductase (NADH), EC 1.5.1.20
   Nicotinamide adenine dinucleotide - reduced + 5,10-Methylenetetrahydrofolate + 2 H+ -> Nicotinamide adenine dinucleotide + 5-Methyltetrahydrofolate  (cytosol)
   Genes: EC042_4317